Phenylalanine metabolism in Staphylococcus aureus HI010
Subsystem of AGORA2 Staphylococcus aureus HI010, a genome-scale metabolic model of Staphylococcus aureus HI010, version 2.01. It holds 11 reactions and 11 genes.

reaction | equation | compartment | EC | gene rule | PMID
3-deoxy-D-arabino-heptulosonate 7-phosphate synthetase | D-Erythrose 4-phosphate + H2O + Phosphoenolpyruvate -> 2-Dehydro-3-deoxy-D-arabino-heptonate 7-phosphate + phosphate | cytosol | 4.1.2.15 | unknown genes and SUU_RS15960 | -
3-dehydroquinate synthase | 2-Dehydro-3-deoxy-D-arabino-heptonate 7-phosphate -> 3-Dehydroquinate + phosphate | cytosol | 4.2.3.4 | SUU_RS14375 | -
3-dehydroquinate dehydratase, irreversible | 3-Dehydroquinate -> 3-Dehydroshikimate + H2O | cytosol | 4.2.1.10 | SUU_RS11470 | -
shikimate dehydrogenase | 3-Dehydroshikimate + H+ + NADPH <-> NADP+ + Shikimate | cytosol | 1.1.1.25 | SUU_RS15310 | -
shikimate kinase | ATP + Shikimate -> ADP + H+ + Shikimate 5-phosphate | cytosol | 2.7.1.71 | 1156995.3.2204_1.peg | -
3-phosphoshikimate 1-carboxyvinyltransferase | Phosphoenolpyruvate + Shikimate 5-phosphate <-> 5-O-(1-Carboxyvinyl)-3-phosphoshikimate + phosphate | cytosol | 2.5.1.19 | 1156995.3.2064_6.peg | -
chorismate synthase | 5-O-(1-Carboxyvinyl)-3-phosphoshikimate -> chorismate + phosphate | cytosol | 4.2.3.5 | 1156995.3.2066_9.peg | -
chorismate mutase | chorismate -> Prephenate | cytosol | 5.4.99.5 | 1156995.3.2394_10.peg | -
L-arogenate:2-oxoglutarate aminotransferase | L-Arogenate + Oxaloacetate <-> L-aspartate + Prephenate | cytosol | 2.6.1.57 | 1156995.3.1393_17.peg or 1156995.3.2594_21.peg | -
prephenate dehydratase | H+ + Prephenate -> CO2 + H2O + keto-phenylpyruvate | cytosol | 4.2.1.51 | 1156995.3.2573_13.peg | -
Phenylalanine Transaminase | 2-Oxoglutarate + L-phenylalanine <-> L-glutamate + keto-phenylpyruvate | cytosol | 2.6.1.1, 2.6.1.42, 2.6.1.5, 2.6.1.57, 2.6.1.58, 2.6.1.9 | 1156995.3.1393_17.peg or 1156995.3.2594_21.peg | -